De Novo Triacylglycerol Biosynthesis TG(a-25:0/17:0/i-15:0) (SMP0103463, PW104503)

Organism: Mus musculus
Category: Metabolic

Reactions and transport
1. NADH + Dihydroxyacetone phosphate + Hydrogen Ion => NAD + Glycerol 3-phosphate; catalysed by Glycerol-3-phosphate dehydrogenase [NAD(+)], cytoplasmic (Gpd1)
2. Anteisopentacosanoyl-CoA + Glycerol 3-phosphate => Coenzyme A + LPA(a-25:0/0:0); catalysed by Glycerol-3-phosphate acyltransferase 1, mitochondrial (Gpam)
3. Transport: LPA(a-25:0/0:0) [Mitochondrial Outer Membrane] => LPA(a-25:0/0:0) [Endoplasmic Reticulum Membrane]
4. LPA(a-25:0/0:0) + Heptadecanoyl-CoA => Coenzyme A + PA(a-25:0/17:0); catalysed by 1-acyl-sn-glycerol-3-phosphate acyltransferase beta (Agpat2)
5. Water + PA(a-25:0/17:0) => DG(a-25:0/17:0/0:0) + Phosphate; catalysed by Phosphatidate phosphatase LPIN1 (Lpin1)
6. DG(a-25:0/17:0/0:0) + Isopentadecanoyl-CoA => Coenzyme A + TG(a-25:0/17:0/i-15:0); catalysed by Diacylglycerol O-acyltransferase 1 (Dgat1)

Linked pathways
Glycolysis via Dihydroxyacetone phosphate

Proteins
Diacylglycerol O-acyltransferase 1 (Dgat1, Q9Z2A7); Glycerol-3-phosphate acyltransferase 1, mitochondrial (Gpam, Q61586); Phosphatidate phosphatase LPIN1 (Lpin1, Q91ZP3); 1-acyl-sn-glycerol-3-phosphate acyltransferase beta (Agpat2, Q8K3K7); Glycerol-3-phosphate dehydrogenase [NAD(+)], cytoplasmic (Gpd1, P13707)

Metabolites
Anteisopentacosanoyl-CoA; Coenzyme A; DG(a-25:0/17:0/0:0); Dihydroxyacetone phosphate; Glycerol 3-phosphate; Heptadecanoyl-CoA; Hydrogen Ion; Isopentadecanoyl-CoA; LPA(a-25:0/0:0); NAD; NADH; PA(a-25:0/17:0); Phosphate; TG(a-25:0/17:0/i-15:0); Water

Description
A triglyceride (TG, triacylglycerol, TAG, or triacylglyceride) is an ester derived from glycerol and three fatty acids. Triglycerides are the main constituents of body fat in humans and other animals, as well as vegetable fat. They are also present in the blood to enable the bidirectional transference of adipose fat and blood glucose from the liver, and are a major component of human skin oils (Wikipedia). De novo biosynthesis of triglycerides is also known as the phosphatidic acid pathway, and it is mainly associated with the liver and adipose tissue. All membrane-localized enzymes are coloured dark green in the image. First, dihydroxyacetone phosphate (or glycerone phosphate) from glycolysis is used by the cytosolic enzyme glycerol-3-phosphate dehydrogenase [NAD(+)] to synthesize sn-glycerol 3-phosphate. Second, the mitochondrial outer membrane enzyme glycerol-3-phosphate acyltransferase esterifies an acyl-group to the sn-1 position of sn-glycerol 3-phosphate to form 1-acyl-sn-glycerol 3-phosphate (lysophosphatidic acid or LPA). The next three steps are localized to the endoplasmic reticulum membrane. The enzyme 1-acyl-sn-glycerol-3-phosphate acyltransferase converts LPA into phosphatidic acid (1,2-diacyl-sn-glycerol 3-phosphate) by esterifying an acyl-group to the sn-2 position of the glycerol backbone. Next, magnesium-dependent phosphatidate phosphatase catalyzes the conversion of phosphatidic acid into diacylglycerol. Last, the enzyme diacylglycerol O-acyltransferase synthesizes triacylglycerol from diacylglycerol and a fatty acyl-CoA.